Amino acids and related molecules in Eggerthella lenta DSM 2243
Subsystem of EMBL GEMs Eggerthella lenta DSM 2243, a genome-scale metabolic model of Eggerthella lenta DSM 2243. It holds 5 reactions and 4 genes.
The model file names no subsystems; reactions are grouped by the subsystem or pathway that their identifiers have in BiGG, VMH, KEGG or MetaCyc, so a group may be only a fragment of its pathway.

1. Dihydroxy acid dehydratase  2 3 dihydroxy 3 methylpentanoate (DHAD3)
   (R)-2,3-Dihydroxy-3-methylpentanoate => H2O + R 2 Oxo 3 methylpentanoate  (cytosol)
   Genes: WP_015760823.1

2. Isoleucine dehydrogenase (ILEDHr), EC 1.4.1.20, 1.4.1.9
   H2O + L-Isoleucine + NAD+ <=> H+ + NADH + Ammonium + R 2 Oxo 3 methylpentanoate  (cytosol)

3. Imidazole glycerol 3 phosphate synthase (IG3PS_1), EC 2.4.2.-, 4.1.3.-, 4.3.2.
   L-Glutamine + 5-[(5-phospho-1-deoxyribulos-1-ylamino)methylideneamino]-1-(5-phosphoribosyl)imidazole-4-carboxamide => 5-Amino-1-(5-Phospho-D-ribosyl)imidazole-4-carboxamide + D-erythro-1-(Imidazol-4-yl)glycerol 3-phosphate + L-Glutamate + 2 H+  (cytosol)
   Genes: hisF [WP_009304783_1]

4. Histidinol phosphate transaminase (HSTPTr), EC 2.6.1.9
   L-Glutamate + 3-(Imidazol-4-yl)-2-oxopropyl phosphate => 2-Oxoglutarate + H+ + L-Histidinol phosphate  (cytosol)
   Genes: hisH [WP_009304786_1]

5. Phosphoribosyl AMP cyclohydrolase (PRAMPC_1), EC 3.5.4.19
   H+ + H2O + 1-(5-Phosphoribosyl)-AMP => 1-(5-Phosphoribosyl)-5-[(5-phosphoribosylamino)methylideneamino]imidazole-4-carboxamide  (cytosol)
   Genes: hisI [WP_009304782_1]

Genes: WP_015760823.1, hisH, hisF, hisI